EMBL GEMs Prevotella salivae DSM 15606: Cell Envelope Biosynthesis
Organism: Prevotella salivae DSM 15606
115 reactions and 30 genes.
The model file names no subsystems; reactions are grouped by the subsystem or pathway that their identifiers have in BiGG, VMH, KEGG or MetaCyc, so a group may be only a fragment of its pathway.

- Acetoacetyl-ACP + H+ + Nicotinamide adenine dinucleotide phosphate - reduced <-> (3R)-3-Hydroxyacyl-[acyl-carrier protein] + Nicotinamide adenine dinucleotide phosphate in the cytosol. 3-oxoacyl-[acyl-carrier-protein] reductase (n-C4:0) (EC 1.1.1.100), encoded by WP_007134202.1 or WP_007135955.1.
- (3R)-3-Hydroxyacyl-[acyl-carrier protein] -> But-2-enoyl-[acyl-carrier protein] + H2O in the cytosol. 3-hydroxyacyl-[acyl-carrier-protein] dehydratase (n-C4:0) (EC 4.2.1.58), encoded by WP_007134624.1.
- But-2-enoyl-[acyl-carrier protein] + H+ + Nicotinamide adenine dinucleotide - reduced -> Butyryl-ACP (n-C4:0ACP) + Nicotinamide adenine dinucleotide in the cytosol. Enoyl-[acyl-carrier-protein] reductase (NADH) (n-C4:0) (EC 2.3.1.-), encoded by WP_007135586.1.
- Butyryl-ACP (n-C4:0ACP) + H+ + Malonyl-[acyl-carrier protein] -> 3-Oxohexanoyl-[acyl-carrier protein] + Acyl carrier protein + CO2 in the cytosol. 3-oxoacyl-[acyl-carrier-protein] synthase (n-C6:0) (EC 2.3.1.86), encoded by WP_007134621.1 or WP_007134631.1 or WP_007134959.1 or WP_007135458.1 or WP_007135956.1 or WP_044079273.1.
- 3-Oxohexanoyl-[acyl-carrier protein] + H+ + Nicotinamide adenine dinucleotide phosphate - reduced <-> (R)-3-Hydroxyhexanoyl-[acyl-carrier protein] + Nicotinamide adenine dinucleotide phosphate in the cytosol. 3-oxoacyl-[acyl-carrier-protein] reductase (n-C6:0) (EC 2.3.1.86), encoded by WP_007134202.1 or WP_007135955.1.
- (R)-3-Hydroxyhexanoyl-[acyl-carrier protein] -> H2O + Trans-Hex-2-enoyl-[acyl-carrier protein] in the cytosol. 3-hydroxyacyl-[acyl-carrier-protein] dehydratase (n-C6:0) (EC 4.2.1.59), encoded by WP_007134624.1.
- H+ + Nicotinamide adenine dinucleotide - reduced + Trans-Hex-2-enoyl-[acyl-carrier protein] -> Hexanoyl-ACP (n-C6:0ACP) + Nicotinamide adenine dinucleotide in the cytosol. Enoyl-[acyl-carrier-protein] reductase (NADH) (n-C6:0) (EC 2.3.1.-), encoded by WP_007135586.1.
- H+ + Hexanoyl-ACP (n-C6:0ACP) + Malonyl-[acyl-carrier protein] -> 3-Oxooctanoyl-[acyl-carrier protein] + Acyl carrier protein + CO2 in the cytosol. 3-oxoacyl-[acyl-carrier-protein] synthase (n-C8:0) (EC 2.3.1.86), encoded by WP_007134621.1 or WP_007134631.1 or WP_007134959.1 or WP_007135458.1 or WP_007135956.1 or WP_044079273.1.
- 3-Oxooctanoyl-[acyl-carrier protein] + H+ + Nicotinamide adenine dinucleotide phosphate - reduced <-> (R)-3-Hydroxyoctanoyl-[acyl-carrier protein] + Nicotinamide adenine dinucleotide phosphate in the cytosol. 3-oxoacyl-[acyl-carrier-protein] reductase (n-C8:0) (EC 2.3.1.86), encoded by WP_007134202.1 or WP_007135955.1.
- (R)-3-Hydroxyoctanoyl-[acyl-carrier protein] -> H2O + Trans-Oct-2-enoyl-[acyl-carrier protein] in the cytosol. 3-hydroxyacyl-[acyl-carrier-protein] dehydratase (n-C8:0) (EC 4.2.1.59), encoded by WP_007134624.1.
- H+ + Nicotinamide adenine dinucleotide - reduced + Trans-Oct-2-enoyl-[acyl-carrier protein] -> Nicotinamide adenine dinucleotide + Octanoyl-ACP (n-C8:0ACP) in the cytosol. Enoyl-[acyl-carrier-protein] reductase (NADH) (n-C8:0) (EC 2.3.1.-), encoded by WP_007135586.1.
- H+ + Malonyl-[acyl-carrier protein] + Octanoyl-ACP (n-C8:0ACP) -> 3-Oxodecanoyl-[acyl-carrier protein] + Acyl carrier protein + CO2 in the cytosol. 3-oxoacyl-[acyl-carrier-protein] synthase (n-C10:0) (EC 2.3.1.86), encoded by WP_007134621.1 or WP_007134631.1 or WP_007134959.1 or WP_007135458.1 or WP_007135956.1 or WP_044079273.1.
- 3-Oxodecanoyl-[acyl-carrier protein] + H+ + Nicotinamide adenine dinucleotide phosphate - reduced <-> (R)-3-Hydroxydecanoyl-[acyl-carrier protein] + Nicotinamide adenine dinucleotide phosphate in the cytosol. 3-oxoacyl-[acyl-carrier-protein] reductase (n-C10:0) (EC 2.3.1.86), encoded by WP_007134202.1 or WP_007135955.1.
- (R)-3-Hydroxydecanoyl-[acyl-carrier protein] -> H2O + Trans-Dec-2-enoyl-[acyl-carrier protein] in the cytosol. 3-hydroxyacyl-[acyl-carrier-protein] dehydratase (n-C10:0) (EC 4.2.1.59), encoded by WP_007134624.1.
- H+ + Nicotinamide adenine dinucleotide - reduced + Trans-Dec-2-enoyl-[acyl-carrier protein] -> Decanoyl-ACP (n-C10:0ACP) + Nicotinamide adenine dinucleotide in the cytosol. Enoyl-[acyl-carrier-protein] reductase (NADH) (n-C10:0) (EC 2.3.1.-), encoded by WP_007135586.1.
- Decanoyl-ACP (n-C10:0ACP) + H+ + Malonyl-[acyl-carrier protein] -> 3-Oxododecanoyl-[acyl-carrier protein] + Acyl carrier protein + CO2 in the cytosol. 3-oxoacyl-[acyl-carrier-protein] synthase (n-C12:0) (EC 2.3.1.86), encoded by WP_007134621.1 or WP_007134631.1 or WP_007134959.1 or WP_007135458.1 or WP_007135956.1 or WP_044079273.1.
- 3-Oxododecanoyl-[acyl-carrier protein] + H+ + Nicotinamide adenine dinucleotide phosphate - reduced <-> (R)-3-Hydroxydodecanoyl-[acyl-carrier protein] + Nicotinamide adenine dinucleotide phosphate in the cytosol. 3-oxoacyl-[acyl-carrier-protein] reductase (n-C12:0) (EC 2.3.1.86), encoded by WP_007134202.1 or WP_007135955.1.
- (R)-3-Hydroxydodecanoyl-[acyl-carrier protein] -> H2O + Trans-Dodec-2-enoyl-[acyl-carrier protein] in the cytosol. 3-hydroxyacyl-[acyl-carrier-protein] dehydratase (n-C12:0) (EC 4.2.1.59), encoded by WP_007134624.1.
- H+ + Nicotinamide adenine dinucleotide - reduced + Trans-Dodec-2-enoyl-[acyl-carrier protein] -> Dodecanoyl-ACP (n-C12:0ACP) + Nicotinamide adenine dinucleotide in the cytosol. Enoyl-[acyl-carrier-protein] reductase (NADH) (n-C12:0) (EC 2.3.1.-), encoded by WP_007135586.1.
- Dodecanoyl-ACP (n-C12:0ACP) + H+ + Malonyl-[acyl-carrier protein] -> 3-Oxotetradecanoyl-[acyl-carrier protein] + Acyl carrier protein + CO2 in the cytosol. 3-oxoacyl-[acyl-carrier-protein] synthase (n-C14:0) (EC 2.3.1.86), encoded by WP_007134621.1 or WP_007134631.1 or WP_007134959.1 or WP_007135458.1 or WP_007135956.1 or WP_044079273.1.
- 3-Oxotetradecanoyl-[acyl-carrier protein] + H+ + Nicotinamide adenine dinucleotide phosphate - reduced <-> (R)-3-Hydroxytetradecanoyl-[acyl-carrier protein] + Nicotinamide adenine dinucleotide phosphate in the cytosol. 3-oxoacyl-[acyl-carrier-protein] reductase (n-C14:0) (EC 2.3.1.86), encoded by WP_007134202.1 or WP_007135955.1.
- (R)-3-Hydroxytetradecanoyl-[acyl-carrier protein] -> H2O + Trans-Tetradec-2-enoyl-[acyl-carrier protein] in the cytosol. 3-hydroxyacyl-[acyl-carrier-protein] dehydratase (n-C14:0) (EC 4.2.1.59), encoded by WP_007134624.1.
- H+ + Nicotinamide adenine dinucleotide - reduced + Trans-Tetradec-2-enoyl-[acyl-carrier protein] -> Myristoyl-ACP (n-C14:0ACP) + Nicotinamide adenine dinucleotide in the cytosol. Enoyl-[acyl-carrier-protein] reductase (NADH) (n-C14:0) (EC 2.3.1.-), encoded by WP_007135586.1.
- H+ + Malonyl-[acyl-carrier protein] + Myristoyl-ACP (n-C14:0ACP) -> 3-Oxohexadecanoyl-[acyl-carrier protein] + Acyl carrier protein + CO2 in the cytosol. 3-oxoacyl-[acyl-carrier-protein] synthase (n-C16:0) (EC 2.3.1.86), encoded by WP_007134621.1 or WP_007134631.1 or WP_007134959.1 or WP_007135458.1 or WP_007135956.1 or WP_044079273.1.
- 3-Oxohexadecanoyl-[acyl-carrier protein] + H+ + Nicotinamide adenine dinucleotide phosphate - reduced <-> R-3-hydroxypalmitoyl-[acyl-carrier protein] + Nicotinamide adenine dinucleotide phosphate in the cytosol. 3-oxoacyl-[acyl-carrier-protein] reductase (n-C16:0) (EC 2.3.1.86), encoded by WP_007134202.1 or WP_007135955.1.
- R-3-hydroxypalmitoyl-[acyl-carrier protein] -> H2O + Trans-Hexadec-2-enoyl-[acyl-carrier protein] in the cytosol. 3-hydroxyacyl-[acyl-carrier-protein] dehydratase (n-C16:0) (EC 4.2.1.59), encoded by WP_007134624.1.
- H+ + Nicotinamide adenine dinucleotide - reduced + Trans-Hexadec-2-enoyl-[acyl-carrier protein] -> Nicotinamide adenine dinucleotide + Palmitoyl-ACP (n-C16:0ACP) in the cytosol. Enoyl-[acyl-carrier-protein] reductase (NADH) (n-C16:0) (EC 1.3.1.9), encoded by WP_007135586.1.
- H+ + Malonyl-[acyl-carrier protein] + Palmitoyl-ACP (n-C16:0ACP) -> 3-Oxooctadecanoyl-[acyl-carrier protein] + Acyl carrier protein + CO2 in the cytosol. 3-oxoacyl-[acyl-carrier-protein] synthase (n-C18:0) (EC 2.3.1.41), encoded by WP_007134621.1 or WP_007134631.1 or WP_007134959.1 or WP_007135458.1 or WP_007135956.1 or WP_044079273.1.
- 3-Oxooctadecanoyl-[acyl-carrier protein] + H+ + Nicotinamide adenine dinucleotide phosphate - reduced <-> (R)-3-Hydroxyoctadecanoyl-[acyl-carrier protein] + Nicotinamide adenine dinucleotide phosphate in the cytosol. 3-oxoacyl-[acyl-carrier-protein] reductase (n-C18:0) (EC 1.1.1.100), encoded by WP_007134202.1 or WP_007135955.1.
- (R)-3-Hydroxyoctadecanoyl-[acyl-carrier protein] -> H2O + Trans-octadec-2-enoyl-[acyl-carrier protein] in the cytosol. 3-hydroxyacyl-[acyl-carrier-protein] dehydratase (n-C18:0) (EC 4.2.1.61), encoded by WP_007134624.1.
- H+ + Nicotinamide adenine dinucleotide - reduced + Trans-octadec-2-enoyl-[acyl-carrier protein] -> Nicotinamide adenine dinucleotide + Octadecanoyl-ACP (n-C18:0ACP) in the cytosol. Enoyl-[acyl-carrier-protein] reductase (NADH) (n-C18:0) (EC 1.3.1.9), encoded by WP_007135586.1.
- H+ + Nicotinamide adenine dinucleotide phosphate - reduced + Trans-octadec-2-enoyl-[acyl-carrier protein] -> Nicotinamide adenine dinucleotide phosphate + Octadecanoyl-ACP (n-C18:0ACP) in the cytosol. Enoyl-[acyl-carrier-protein] reductase (NADPH) (n-C18:0) (EC 1.3.1.10), encoded by WP_007135586.1.
- Acyl carrier protein + ATP + Tetradecanoate (n-C14:0) -> AMP + Myristoyl-ACP (n-C14:0ACP) + Diphosphate in the cytosol. Acyl-[acyl-carrier-protein] synthetase (n-C14:0) (EC 6.2.1.20), encoded by WP_044079053.1.
- Acyl carrier protein + ATP + Tetradecenoate (n-C14:1) -> AMP + Diphosphate + Cis-tetradec-7-enoyl-[acyl-carrier protein] (n-C14:1) in the cytosol. Acyl-[acyl-carrier-protein] synthetase  (n-C14:1) (EC 6.2.1.20), encoded by WP_044079053.1.
- H+ + Malonyl-[acyl-carrier protein] + Cis-tetradec-7-enoyl-[acyl-carrier protein] (n-C14:1) -> 3-oxo-cis-palm-9-eoyl-[acyl-carrier protein] + Acyl carrier protein + CO2 in the cytosol. 3-oxoacyl-[acyl-carrier-protein] synthase (n-C16:1) (EC 2.3.1.41), encoded by WP_007134621.1 or WP_007134631.1 or WP_007134959.1 or WP_007135458.1 or WP_007135956.1 or WP_044079273.1.
- 3-oxo-cis-palm-9-eoyl-[acyl-carrier protein] + H+ + Nicotinamide adenine dinucleotide phosphate - reduced -> (R)-3-hydroxy-cis-palm-9-eoyl-[acyl-carrier protein] + Nicotinamide adenine dinucleotide phosphate in the cytosol. 3-oxoacyl-[acyl-carrier-protein] reductase (n-C16:1) (EC 1.1.1.100), encoded by WP_007134202.1 or WP_007135955.1.
- (R)-3-hydroxy-cis-palm-9-eoyl-[acyl-carrier protein] -> H2O + Trans-3-cis-9-palmitoleoyl-[acyl-carrier protein] in the cytosol. 3-hydroxyacyl-[acyl-carrier-protein] dehydratase (n-C16:1) (EC 4.2.1.61), encoded by WP_007134624.1.
- H+ + Nicotinamide adenine dinucleotide - reduced + Trans-3-cis-9-palmitoleoyl-[acyl-carrier protein] -> Cis-hexadec-9-enoyl-[acyl-carrier protein] (n-C16:1) + Nicotinamide adenine dinucleotide in the cytosol. Enoyl-[acyl-carrier-protein] reductase (NADH) (n-C16:1) (EC 1.3.1.9), encoded by WP_007135586.1.
- H+ + Cis-hexadec-9-enoyl-[acyl-carrier protein] (n-C16:1) + Malonyl-[acyl-carrier protein] -> 3-oxo-cis-vacc-11-enoyl-[acyl-carrier protein] + Acyl carrier protein + CO2 in the cytosol. 3-oxoacyl-[acyl-carrier-protein] synthase (n-C18:1) (EC 2.3.1.179), encoded by WP_007134621.1 or WP_007134631.1 or WP_007134959.1 or WP_007135458.1 or WP_007135956.1 or WP_044079273.1.
- 3-oxo-cis-vacc-11-enoyl-[acyl-carrier protein] + H+ + Nicotinamide adenine dinucleotide phosphate - reduced -> (R)-3-hydroxy-cis-vacc-11-enoyl-[acyl-carrier protein] + Nicotinamide adenine dinucleotide phosphate in the cytosol. 3-oxoacyl-[acyl-carrier-protein] reductase (n-C18:1) (EC 1.1.1.100), encoded by WP_007134202.1 or WP_007135955.1.
- (R)-3-hydroxy-cis-vacc-11-enoyl-[acyl-carrier protein] -> H2O + Trans-3-cis-11-vacceoyl-[acyl-carrier protein] in the cytosol. 3-hydroxyacyl-[acyl-carrier-protein] dehydratase (n-C18:1) (EC 4.2.1.61), encoded by WP_007134624.1.
- H+ + Nicotinamide adenine dinucleotide - reduced + Trans-3-cis-11-vacceoyl-[acyl-carrier protein] -> Nicotinamide adenine dinucleotide + Cis-octadec-11-enoyl-[acyl-carrier protein] (n-C18:1) in the cytosol. Enoyl-[acyl-carrier-protein] reductase (NADH) (n-C18:1) (EC 1.3.1.9), encoded by WP_007135586.1.
- H+ + Nicotinamide adenine dinucleotide phosphate - reduced + Trans-3-cis-11-vacceoyl-[acyl-carrier protein] -> Nicotinamide adenine dinucleotide phosphate + Cis-octadec-11-enoyl-[acyl-carrier protein] (n-C18:1) in the cytosol. Enoyl-[acyl-carrier-protein] reductase (NADPH) (n-C18:1) (EC 1.3.1.10), encoded by WP_007135586.1.
- Acyl carrier protein + ATP + Hexadecanoate (n-C16:0) -> AMP + Palmitoyl-ACP (n-C16:0ACP) + Diphosphate in the cytosol. Acyl-[acyl-carrier-protein] synthetase  (n-C16:0) (EC 6.2.1.20), encoded by WP_044079053.1.
- Acyl carrier protein + ATP + Hexadecenoate (n-C16:1) -> AMP + Cis-hexadec-9-enoyl-[acyl-carrier protein] (n-C16:1) + Diphosphate in the cytosol. Acyl-[acyl-carrier-protein] synthetase  (n-C16:1), encoded by WP_044079053.1.
- Acyl carrier protein + ATP + Octadecenoate (n-C18:1) -> AMP + Cis-octadec-11-enoyl-[acyl-carrier protein] (n-C18:1) + Diphosphate in the cytosol. Acyl-[acyl-carrier-protein] synthetase  (n-C18:1), encoded by WP_044079053.1.
- Acyl carrier protein + ATP + Octadecanoate (n-C18:0) -> AMP + Octadecanoyl-ACP (n-C18:0ACP) + Diphosphate in the cytosol. Acyl-[acyl-carrier-protein] synthetase  (n-C18:0) (EC 6.2.1.20), encoded by WP_044079053.1.
- Acyl carrier protein + ATP + Dodecanoate (n-C12:0) -> AMP + Dodecanoyl-ACP (n-C12:0ACP) + Diphosphate in the cytosol. Acyl-[acyl-carrier-protein] synthetase  (n-C12:0) (EC 6.2.1.), encoded by WP_044079053.1.
- Acyl carrier protein + ATP + Decanoate (n-C10:0) -> AMP + Decanoyl-ACP (n-C10:0ACP) + Diphosphate in the cytosol. Acyl-[acyl-carrier-protein] synthetase  (n-C10:0) (EC 6.2.1.20), encoded by WP_044079053.1.
- Acyl carrier protein + ATP + Octanoate (n-C8:0) -> AMP + Octanoyl-ACP (n-C8:0ACP) + Diphosphate in the cytosol. Acyl-[acyl-carrier-protein] synthetase  (n-C8:0) (EC 6.2.1.), encoded by WP_044079053.1.
- H+ + Nicotinamide adenine dinucleotide phosphate - reduced + Trans-3-cis-9-palmitoleoyl-[acyl-carrier protein] -> Cis-hexadec-9-enoyl-[acyl-carrier protein] (n-C16:1) + Nicotinamide adenine dinucleotide phosphate in the cytosol. Enoyl-[acyl-carrier-protein] reductase (NADPH) (n-C16:1) (EC 1.3.1.10), encoded by WP_007135586.1.
- H2O + Cis-tetradec-7-enoyl-[acyl-carrier protein] (n-C14:1) -> Acyl carrier protein + H+ + Tetradecenoate (n-C14:1) in the cytosol. Fatty-acyl-ACP hydrolase (EC 3.1.2.14), no gene assigned.
- H+ + Nicotinamide adenine dinucleotide phosphate - reduced + Trans-Hexadec-2-enoyl-[acyl-carrier protein] -> Nicotinamide adenine dinucleotide phosphate + Palmitoyl-ACP (n-C16:0ACP) in the cytosol. Enoyl-[acyl-carrier-protein] reductase (NADPH) (n-C16:0) (EC 1.3.1.10), encoded by WP_007135586.1.
- H+ + Nicotinamide adenine dinucleotide phosphate - reduced + Trans-Tetradec-2-enoyl-[acyl-carrier protein] -> Myristoyl-ACP (n-C14:0ACP) + Nicotinamide adenine dinucleotide phosphate in the cytosol. Enoyl-[acyl-carrier-protein] reductase (NADPH) (n-C14:0) (EC 2.3.1.86), encoded by WP_007135586.1.
- H+ + Nicotinamide adenine dinucleotide phosphate - reduced + Trans-Dodec-2-enoyl-[acyl-carrier protein] -> Dodecanoyl-ACP (n-C12:0ACP) + Nicotinamide adenine dinucleotide phosphate in the cytosol. Enoyl-[acyl-carrier-protein] reductase (NADPH) (n-C12:0) (EC 2.3.1.86), encoded by WP_007135586.1.
- H+ + Nicotinamide adenine dinucleotide phosphate - reduced + Trans-Dec-2-enoyl-[acyl-carrier protein] -> Decanoyl-ACP (n-C10:0ACP) + Nicotinamide adenine dinucleotide phosphate in the cytosol. Enoyl-[acyl-carrier-protein] reductase (NADPH) (n-C10:0) (EC 2.3.1.86), encoded by WP_007135586.1.
- Trans-Dec-2-enoyl-[acyl-carrier protein] <-> Cis-dec-3-enoyl-[acyl-carrier protein] (n-C10:1) in the cytosol. Trans-2-decenoyl-ACP isomerase, encoded by WP_007134624.1.
- Cis-dec-3-enoyl-[acyl-carrier protein] (n-C10:1) + H+ + Malonyl-[acyl-carrier protein] -> 3-oxo-cis-dodec-5-enoyl-[acyl-carrier protein] + Acyl carrier protein + CO2 in the cytosol. 3-oxoacyl-[acyl-carrier-protein] synthase (n-C12:1) (EC 2.3.1.41), encoded by WP_007134621.1 or WP_007134631.1 or WP_007134959.1 or WP_007135458.1 or WP_007135956.1 or WP_044079273.1.
- 3-oxo-cis-dodec-5-enoyl-[acyl-carrier protein] + H+ + Nicotinamide adenine dinucleotide phosphate - reduced -> (R)-3-hydroxy-cis-dodec-5-enoyl-[acyl-carrier protein] + Nicotinamide adenine dinucleotide phosphate in the cytosol. 3-oxoacyl-[acyl-carrier-protein] reductase (n-C12:1) (EC 1.1.1.100), encoded by WP_007134202.1 or WP_007135955.1.
- (R)-3-hydroxy-cis-dodec-5-enoyl-[acyl-carrier protein] -> H2O + Trans-3-cis-5-dodecenoyl-[acyl-carrier protein] in the cytosol. 3-hydroxyacyl-[acyl-carrier-protein] dehydratase (n-C12:1) (EC 4.2.1.61), encoded by WP_007134624.1.
- H+ + Nicotinamide adenine dinucleotide - reduced + Trans-3-cis-5-dodecenoyl-[acyl-carrier protein] -> Cis-dodec-5-enoyl-[acyl-carrier protein] (n-C12:1) + Nicotinamide adenine dinucleotide in the cytosol. Enoyl-[acyl-carrier-protein] reductase (NADH) (n-C12:1) (EC 1.3.1.9), encoded by WP_007135586.1.
- Cis-dodec-5-enoyl-[acyl-carrier protein] (n-C12:1) + H+ + Malonyl-[acyl-carrier protein] -> 3-oxo-cis-myristol-7-eoyl-[acyl-carrier protein] + Acyl carrier protein + CO2 in the cytosol. 3-oxoacyl-[acyl-carrier-protein] synthase (n-C14:1) (EC 2.3.1.41), encoded by WP_007134621.1 or WP_007134631.1 or WP_007134959.1 or WP_007135458.1 or WP_007135956.1 or WP_044079273.1.
- 3-oxo-cis-myristol-7-eoyl-[acyl-carrier protein] + H+ + Nicotinamide adenine dinucleotide phosphate - reduced -> (R)-3-hydroxy-cis-myristol-7-eoyl-[acyl-carrier protein] + Nicotinamide adenine dinucleotide phosphate in the cytosol. 3-oxoacyl-[acyl-carrier-protein] reductase (n-C14:1) (EC 1.1.1.100), encoded by WP_007134202.1 or WP_007135955.1.
- (R)-3-hydroxy-cis-myristol-7-eoyl-[acyl-carrier protein] -> H2O + Trans-3-cis-7-myristoleoyl-[acyl-carrier protein] in the cytosol. 3-hydroxyacyl-[acyl-carrier-protein] dehydratase (n-C14:1) (EC 4.2.1.61), encoded by WP_007134624.1.
- H+ + Nicotinamide adenine dinucleotide - reduced + Trans-3-cis-7-myristoleoyl-[acyl-carrier protein] -> Nicotinamide adenine dinucleotide + Cis-tetradec-7-enoyl-[acyl-carrier protein] (n-C14:1) in the cytosol. Enoyl-[acyl-carrier-protein] reductase (NADH) (n-C14:1) (EC 1.3.1.9), encoded by WP_007135586.1.
- H+ + Nicotinamide adenine dinucleotide phosphate - reduced + Trans-3-cis-7-myristoleoyl-[acyl-carrier protein] -> Nicotinamide adenine dinucleotide phosphate + Cis-tetradec-7-enoyl-[acyl-carrier protein] (n-C14:1) in the cytosol. Enoyl-[acyl-carrier-protein] reductase (NADPH) (n-C14:1) (EC 1.3.1.10), encoded by WP_007135586.1.
- H+ + Nicotinamide adenine dinucleotide phosphate - reduced + Trans-3-cis-5-dodecenoyl-[acyl-carrier protein] -> Cis-dodec-5-enoyl-[acyl-carrier protein] (n-C12:1) + Nicotinamide adenine dinucleotide phosphate in the cytosol. Enoyl-[acyl-carrier-protein] reductase (NADPH) (n-C12:1) (EC 1.3.1.10), encoded by WP_007135586.1.
- H+ + Nicotinamide adenine dinucleotide phosphate - reduced + Trans-Oct-2-enoyl-[acyl-carrier protein] -> Nicotinamide adenine dinucleotide phosphate + Octanoyl-ACP (n-C8:0ACP) in the cytosol. Enoyl-[acyl-carrier-protein] reductase (NADPH) (n-C8:0) (EC 2.3.1.86), encoded by WP_007135586.1.
- H+ + Nicotinamide adenine dinucleotide phosphate - reduced + Trans-Hex-2-enoyl-[acyl-carrier protein] -> Hexanoyl-ACP (n-C6:0ACP) + Nicotinamide adenine dinucleotide phosphate in the cytosol. Enoyl-[acyl-carrier-protein] reductase (NADPH) (n-C6:0) (EC 2.3.1.86), encoded by WP_007135586.1.
- But-2-enoyl-[acyl-carrier protein] + H+ + Nicotinamide adenine dinucleotide phosphate - reduced -> Butyryl-ACP (n-C4:0ACP) + Nicotinamide adenine dinucleotide phosphate in the cytosol. Enoyl-[acyl-carrier-protein] reductase (NADPH) (n-C4:0) (EC 2.3.1.86), encoded by WP_007135586.1.
- 2 D-Alanine + ATP <-> ADP + D-Alanyl-D-alanine + H+ + Phosphate in the cytosol. D-alanine-D-alanine ligase (reversible) (EC 6.3.2.4), encoded by WP_007134650.1.
- D-Alanyl-D-alanine + ATP + UDP-N-acetylmuramoyl-L-alanyl-D-gamma-glutamyl-meso-2,6-diaminopimelate -> ADP + H+ + Phosphate + UDP-N-acetylmuramoyl-L-alanyl-D-glutamyl-meso-2,6-diaminopimeloyl-D-alanyl-D-alanine in the cytosol. UDP-N-acetylmuramoyl-L-alanyl-D-glutamyl-meso-2,6-diaminopimeloyl-D-alanyl-D-alanine synthetase (EC 6.3.2.10), encoded by WP_044078805.1.
- Undecaprenyl phosphate + UDP-N-acetylmuramoyl-L-alanyl-D-glutamyl-meso-2,6-diaminopimeloyl-D-alanyl-D-alanine -> Undecaprenyl-diphospho-N-acetylmuramoyl-L-alanyl-D-glutamyl-meso-2,6-diaminopimeloyl-D-alanyl-D-alanine + UMP in the cytosol. Phospho-N-acetylmuramoyl-pentapeptide-transferase (meso-2,6-diaminopimelate) (EC 2.7.8.13), encoded by WP_007134687.1.
- UDP-N-acetyl-D-glucosamine + Undecaprenyl-diphospho-N-acetylmuramoyl-L-alanyl-D-glutamyl-meso-2,6-diaminopimeloyl-D-alanyl-D-alanine -> H+ + Undecaprenyl-diphospho-N-acetylmuramoyl-(N-acetylglucosamine)-L-ala-D-glu-meso-2,6-diaminopimeloyl-D-ala-D-ala + UDP in the cytosol. UDP-N-acetylglucosamine-N-acetylmuramyl-(pentapeptide)pyrophosphoryl-undecaprenol N-acetylglucosamine transferase (EC 2.4.1.227), encoded by WP_007134684.1.
- ATP [cytosol] + Coenzyme A [cytosol] + Decanoate (n-C10:0) [periplasm] + H+ [periplasm] -> AMP [cytosol] + Decanoyl-CoA (n-C10:0CoA) [cytosol] + H+ [cytosol] + Diphosphate [cytosol]. Fatty-acid-CoA ligase (decanoate transport via vectoral Co-A coupling), encoded by WP_007133555.1 or WP_007133939.1.
- Decanoyl-CoA (n-C10:0CoA) + H2O -> Coenzyme A + Decanoate (n-C10:0) + H+ in the cytosol. Fatty-acid-CoA thioesterase (decanoate) (EC 3.1.2.2), no gene assigned.
- ATP [cytosol] + Coenzyme A [cytosol] + Dodecanoate (n-C12:0) [periplasm] + H+ [periplasm] -> AMP [cytosol] + Dodecanoyl-CoA (n-C12:0CoA) [cytosol] + H+ [cytosol] + Diphosphate [cytosol]. Fatty-acid-CoA ligase (dodecanoate transport via vectoral Co-A coupling), encoded by WP_007133555.1 or WP_007133939.1.
- Dodecanoyl-CoA (n-C12:0CoA) + H2O -> Coenzyme A + Dodecanoate (n-C12:0) + H+ in the cytosol. Fatty-acid-CoA thioesterase (dodecanoate) (EC 3.1.2.2), no gene assigned.
- ATP [cytosol] + Coenzyme A [cytosol] + H+ [periplasm] + Tetradecanoate (n-C14:0) [periplasm] -> AMP [cytosol] + H+ [cytosol] + Diphosphate [cytosol] + Tetradecanoyl-CoA (n-C14:0CoA) [cytosol]. Fatty-acid-CoA ligase (tetradecanoate transport via vectoral Co-A coupling), encoded by WP_007133555.1 or WP_007133939.1.
- H2O + Tetradecanoyl-CoA (n-C14:0CoA) -> Coenzyme A + H+ + Tetradecanoate (n-C14:0) in the cytosol. Fatty-acid-CoA thioesterase (tetradecanoate) (EC 3.1.2.2), no gene assigned.
- ATP [cytosol] + Coenzyme A [cytosol] + H+ [periplasm] + Tetradecenoate (n-C14:1) [periplasm] -> AMP [cytosol] + H+ [cytosol] + Diphosphate [cytosol] + Tetradecenoyl-CoA (n-C14:1CoA) [cytosol]. Fatty-acid-CoA ligase (tetradecenoate transport via vectoral Co-A coupling), encoded by WP_007133555.1 or WP_007133939.1.
- H2O + Tetradecenoyl-CoA (n-C14:1CoA) -> Coenzyme A + H+ + Tetradecenoate (n-C14:1) in the cytosol. Fatty-acid-CoA thioesterase (tetradecenoate), no gene assigned.
- ATP [cytosol] + Coenzyme A [cytosol] + H+ [periplasm] + Hexadecanoate (n-C16:0) [periplasm] -> AMP [cytosol] + H+ [cytosol] + Palmitoyl-CoA (n-C16:0CoA) [cytosol] + Diphosphate [cytosol]. Fatty-acid-CoA ligase (hexadecanoate transport via vectoral Co-A coupling), encoded by WP_007133555.1 or WP_007133939.1.
- H2O + Palmitoyl-CoA (n-C16:0CoA) -> Coenzyme A + H+ + Hexadecanoate (n-C16:0) in the cytosol. Fatty-acid-CoA thioesterase (hexadecanoate) (EC 3.1.2.22), no gene assigned.
- ATP [cytosol] + Coenzyme A [cytosol] + H+ [periplasm] + Hexadecenoate (n-C16:1) [periplasm] -> AMP [cytosol] + H+ [cytosol] + Hexadecenoyl-CoA (n-C16:1CoA) [cytosol] + Diphosphate [cytosol]. Fatty-acid-CoA ligase (hexadecenoate transport via vectoral Co-A coupling), encoded by WP_007133555.1 or WP_007133939.1.
- H2O + Hexadecenoyl-CoA (n-C16:1CoA) -> Coenzyme A + H+ + Hexadecenoate (n-C16:1) in the cytosol. Fatty-acid-CoA thioesterase (hexadecenoate), no gene assigned.
- ATP [cytosol] + Coenzyme A [cytosol] + H+ [periplasm] + Octadecanoate (n-C18:0) [periplasm] -> AMP [cytosol] + H+ [cytosol] + Diphosphate [cytosol] + Stearoyl-CoA (n-C18:0CoA) [cytosol]. Fatty-acid-CoA ligase (octadecanoate transport via vectoral Co-A coupling), encoded by WP_007133555.1 or WP_007133939.1.
- H2O + Stearoyl-CoA (n-C18:0CoA) -> Coenzyme A + H+ + Octadecanoate (n-C18:0) in the cytosol. Fatty-acid-CoA thioesterase (octadecanoate) (EC 3.1.2.2), no gene assigned.
- ATP [cytosol] + Coenzyme A [cytosol] + H+ [periplasm] + Octadecenoate (n-C18:1) [periplasm] -> AMP [cytosol] + H+ [cytosol] + Octadecenoyl-CoA (n-C18:1CoA) [cytosol] + Diphosphate [cytosol]. Fatty-acid-CoA ligase (octadecenoate transport via vectoral Co-A coupling), encoded by WP_007133555.1 or WP_007133939.1.
- H2O + Octadecenoyl-CoA (n-C18:1CoA) -> Coenzyme A + H+ + Octadecenoate (n-C18:1) in the cytosol. Fatty-acid-CoA thioesterase (octadecenoate), no gene assigned.
- ATP [cytosol] + Coenzyme A [cytosol] + H+ [periplasm] + Hexanoate (n-C6:0) [periplasm] -> AMP [cytosol] + H+ [cytosol] + Hexanoyl-CoA (n-C6:0CoA) [cytosol] + Diphosphate [cytosol]. Fatty-acid-CoA ligase (hexanoate transport via vectoral Co-A coupling), encoded by WP_007133555.1 or WP_007133939.1.
- H2O + Hexanoyl-CoA (n-C6:0CoA) -> Coenzyme A + H+ + Hexanoate (n-C6:0) in the cytosol. Fatty-acid-CoA thioesterase (hexanoate), no gene assigned.
- ATP [cytosol] + Coenzyme A [cytosol] + H+ [periplasm] + Octanoate (n-C8:0) [periplasm] -> AMP [cytosol] + H+ [cytosol] + Octanoyl-CoA (n-C8:0CoA) [cytosol] + Diphosphate [cytosol]. Fatty-acid-CoA ligase (octanoate transport via vectoral Co-A coupling), encoded by WP_007133555.1 or WP_007133939.1.
- H2O + Octanoyl-CoA (n-C8:0CoA) -> Coenzyme A + H+ + Octanoate (n-C8:0) in the cytosol. Fatty-acid-CoA thioesterase (octanoate), no gene assigned.
- CTP + D-Glucose 1-phosphate + H+ <-> Diphosphate + CDP-glucose in the cytosol. Alpha-D-glucose cytidylyltransferase (EC 2.7.7.33), no gene assigned.
- CDP-glucose -> H2O + CDP-4-dehydro-6-deoxy-D-glucose in the cytosol. CDP glucose 4 6 dehydratase (EC 4.2.1.45), no gene assigned.
- H+ + Nicotinamide adenine dinucleotide - reduced + CDP-4-dehydro-6-deoxy-D-glucose -> H2O + Nicotinamide adenine dinucleotide + CDP-4-dehydro-3-6-dideoxy-D-glucose in the cytosol. CDP 4 dehydro 6 deoxyglucose reductase, no gene assigned.
- H+ + Nicotinamide adenine dinucleotide - reduced + CDP-4-dehydro-3-6-dideoxy-D-glucose -> Nicotinamide adenine dinucleotide + CDP-abequose in the cytosol. CDP abequose synthase, no gene assigned.
- DTTP + D-Glucose 1-phosphate + H+ -> DTDPglucose + Diphosphate in the cytosol. Glucose-1-phosphate thymidylyltransferase (EC 2.7.7.24), encoded by WP_007134050.1.
- DTDPglucose -> DTDP-4-dehydro-6-deoxy-D-glucose + H2O in the cytosol. DTDPglucose 4,6-dehydratase (EC 4.2.1.46), encoded by WP_007134270.1.
- DTDP-4-dehydro-6-deoxy-D-glucose -> DTDP-4-dehydro-6-deoxy-L-mannose in the cytosol. DTDP-4-dehydrorhamnose 3,5-epimerase (EC 5.1.3.13), no gene assigned.
- DTDP-4-dehydro-6-deoxy-L-mannose + H+ + Nicotinamide adenine dinucleotide phosphate - reduced -> DTDP-L-rhamnose + Nicotinamide adenine dinucleotide phosphate in the cytosol. DTDP-4-dehydrorhamnose reductase (EC 1.1.1.133), encoded by WP_007134061.1.
- D-Glutamate <-> L-Glutamate in the cytosol. Glutamate racemase (EC 5.1.1.3), encoded by WP_007135138.1.
- Acetyl-CoA + Undecaprenyl diphosphate galactose-rhamnose-mannose-abequose -> Coenzyme A + Undecaprenyl diphosphate galactose-rhamnose-mannose-abequose-acetyl in the cytosol. O-antigen Acetyl-Transferase, no gene assigned.
- N-Acetyl-D-glucosamine 1-phosphate + H+ + UTP -> Diphosphate + UDP-N-acetyl-D-glucosamine in the cytosol. UDP-N-acetylglucosamine diphosphorylase (EC 2.7.7.23), no gene assigned.
- Phosphoenolpyruvate + UDP-N-acetyl-D-glucosamine -> Phosphate + UDP-N-acetyl-3-O-(1-carboxyvinyl)-D-glucosamine in the cytosol. UDP-N-acetylglucosamine 1-carboxyvinyltransferase (EC 2.5.1.7), encoded by WP_007135224.1.
- H+ + Nicotinamide adenine dinucleotide phosphate - reduced + UDP-N-acetyl-3-O-(1-carboxyvinyl)-D-glucosamine -> Nicotinamide adenine dinucleotide phosphate + UDP-N-acetylmuramate in the cytosol. UDP-N-acetylenolpyruvoylglucosamine reductase (EC 1.3.1.98), no gene assigned.
- L-Alanine + ATP + UDP-N-acetylmuramate -> ADP + H+ + Phosphate + UDP-N-acetylmuramoyl-L-alanine in the cytosol. UDP-N-acetylmuramoyl-L-alanine synthetase (EC 6.3.2.8), encoded by WP_007134683.1.
- ATP + D-Glutamate + UDP-N-acetylmuramoyl-L-alanine -> ADP + H+ + Phosphate + UDP-N-acetylmuramoyl-L-alanyl-D-glutamate in the cytosol. UDP-N-acetylmuramoyl-L-alanyl-D-glutamate synthetase (EC 6.3.2.9), encoded by WP_007134686.1.
- Meso-2,6-Diaminoheptanedioate + ATP + UDP-N-acetylmuramoyl-L-alanyl-D-glutamate -> ADP + H+ + Phosphate + UDP-N-acetylmuramoyl-L-alanyl-D-gamma-glutamyl-meso-2,6-diaminopimelate in the cytosol. UDP-N-acetylmuramoyl-L-alanyl-D-glutamyl-meso-2,6-diaminopimelate synthetase (EC 6.3.2.13), encoded by WP_007134688.1.
- H2O + Undecaprenyl diphosphate -> H+ + Phosphate + Undecaprenyl phosphate in the cytosol. Undecaprenyl-diphosphatase, encoded by WP_007134504.1.
- H2O + Undecaprenyl diphosphate -> H+ + Phosphate + Undecaprenyl phosphate in the extracellular space. Undecaprenyl-diphosphatase (periplasm), encoded by WP_007134504.1.
- H2O + 2 Nicotinamide adenine dinucleotide + UDPglucose -> 3 H+ + 2 Nicotinamide adenine dinucleotide - reduced + UDP-D-glucuronate in the cytosol. UDPglucose 6-dehydrogenase (EC 1.1.1.22), encoded by WP_007133871.1 or WP_044079291.1.
- GDP-D-mannose + H2O -> GMP + 2 H+ + D-Mannose 1-phosphate in the cytosol. GDP-mannose phyrophosphatase (EC 3.6.1.21), no gene assigned.
- GDP + H+ + D-Mannose 1-phosphate -> GDP-D-mannose + Phosphate in the cytosol. Mannose-1-phosphate guanylyltransferase (GDP) (EC 2.7.7.22), encoded by WP_007133611.1 or WP_007135080.1.

Genes: WP_007134624.1, WP_007134202.1, WP_007135955.1, WP_007134621.1, WP_007134631.1, WP_007134959.1, WP_007135458.1, WP_007135956.1, WP_044079273.1, WP_044079053.1, WP_007134650.1, WP_007135586.1, WP_007133555.1, WP_007133939.1, WP_007134050.1, WP_007135138.1, WP_007133611.1, WP_007135080.1, WP_007134687.1, WP_007134061.1, WP_007134270.1, WP_007134688.1, WP_007135224.1, WP_007134684.1, WP_007134686.1, WP_007134683.1, WP_007134504.1, WP_007133871.1, WP_044079291.1, WP_044078805.1